Glycine, serine and threonine metabolism in Ruthenibacterium lactatiformans (metagenomic species pangenome msp_0172)
Subsystem of Gut microbiome atlas model msp_0172, a genome-scale metabolic model of Ruthenibacterium lactatiformans (metagenomic species pangenome msp_0172). It holds 16 reactions.
The model file names no subsystems; reactions are grouped by the subsystem or pathway that their identifiers have in BiGG, VMH, KEGG or MetaCyc, so a group may be only a fragment of its pathway.

reaction | equation | compartment | EC | gene rule | PMID
ATP:L-aspartate 4-phosphotransferase | ATP + L-Aspartate + H+ ⇌ ADP + 4-Phospho-L-aspartate | cytosol | 2.7.2.4 | - | -
L-Aspartate-4-semialdehyde:NADP+ oxidoreductase (phosphorylating) | NADP + Phosphate + L-Aspartate4-semialdehyde ⇌ NADPH + 4-Phospho-L-aspartate | cytosol | 1.2.1.11 | - | -
Sarcosine:oxygen oxidoreductase (demethylating) | H2O + O2 + Sarcosine → H2O2 + Glycine + Formaldehyde | cytosol | 1.5.3.1 | - | -
5,10-Methylenetetrahydrofolate:glycine hydroxymethyltransferase | H2O + Glycine + 5-10-Methylenetetrahydrofolate ⇌ L-Serine + Tetrahydrofolate | cytosol | 2.1.2.1 | - | -
L-serine ammonia-lyase | L-Serine → NH3 + Pyruvate | cytosol | 4.2.1.13, 4.3.1.15, 4.3.1.17, 4.3.1.19 | - | -
L-Serine hydro-lyase (adding indoleglycerol-phosphate) | L-Serine + Indoleglycerol phosphate → H2O + L-Tryptophan + Glyceraldehyde3-phosphate | cytosol | 4.2.1.20 | - | -
S-aminomethyldihydrolipoylprotein:(6S)-tetrahydrofolate | Tetrahydrofolate + S-Aminomethyldihydrolipoylprotein ⇌ NH3 + 5-10-Methylenetetrahydrofolate + Dihydrolipolprotein | cytosol | 2.1.2.10 | - | -
L-Cystathionine Lysteine-lyase (deaminating) | H2O + Cystathionine ⇌ NH3 + L-Cysteine + 2-Oxobutyrate | cytosol | 4.4.1.1 | - | -
L-Threonine:NAD+ oxidoreductase | NADH + H+ + L-2-Amino-acetoacetate → NAD + L-Threonine | cytosol | 1.1.1.103 | - | -
L-threonine ammonia-lyase | L-Threonine → NH3 + 2-Oxobutyrate | cytosol | 4.3.1.19 | - | -
ATP:L-homoserine O-phosphotransferase | ATP + L-Homoserine → ADP + O-Phospho-L-homoserine | cytosol | 2.7.1.39 | - | -
O-Phospho-L-homoserine phospho-lyase (adding water) | H2O + O-Phospho-L-homoserine → Phosphate + H+ + L-Threonine | cytosol | 4.2.3.1, 4.2.99.2 | - | -
3-Phospho-D-glycerate:NAD+ 2-oxidoreductase | NADH + H+ + 3-Phosphonooxypyruvate → NAD + 3-Phosphoglycerate | cytosol | 1.1.1.95 | - | -
3-Phosphoserine:2-oxoglutarate aminotransferase | 2-Oxoglutarate + phosphoserine ⇌ L-Glutamate + 3-Phosphonooxypyruvate | cytosol | 2.6.1.52 | - | -
L-2,4-diaminobutyrate:2-oxoglutarate 4-aminotransferase | L-Glutamate + L-Aspartate4-semialdehyde ⇌ 2-Oxoglutarate + L-2,4-Diaminobutyrate | cytosol | 2.6.1.76 | - | -
L-2,4-diaminobutanoate carboxy-lyase | H+ + L-2,4-Diaminobutyrate → CO2 + 1,3-Propanediamine | cytosol | 4.1.1.86 | - | -